reactive oxygen species degradation in Ectocarpus
Subsystem of fwgem Ectocarpus sp6 SP, a genome-scale metabolic model of Ectocarpus. It holds 4 reactions and 34 genes.

1. hydrogen-peroxide:hydrogen-peroxide oxidoreductase
   2 hydrogen peroxide → 2 H2O + dioxygen  (cytosol)
   Genes: (Ecto_sp6_S_contig29_8661_1) or (Ecto_sp6_S_contig6_14679_1) or (Ecto_sp6_S_contig5_13332_1) or (Ecto_sp6_S_contig49_13109_1 and Ecto_sp6_S_contig120_2213_1) or (Ecto_sp6_S_contig5_13299_1) or (Ecto_sp6_S_contig5_13297_1) or (Ecto_sp6_S_contig43_12229_1) or (Ecto_sp6_S_contig5_13298_1) or (Ecto_sp6_S_contig120_2217_1) or (Ecto_sp6_S_contig87_17828_1) or (Ecto_sp6_S_contig5_13302_1) or (Ecto_sp6_S_contig104_942_1) or (Ecto_sp6_S_contig29_8660_1) or (Ecto_sp6_S_contig120_2213_1 and Ecto_sp6_S_contig120_2216_1 and Ecto_sp6_S_contig6_14679_1 and Ecto_sp6_S_contig29_8660_1 and Ecto_sp6_S_contig104_942_1 and Ecto_sp6_S_contig29_8661_1 and Ecto_sp6_S_contig120_2214_1 and Ecto_sp6_S_contig49_13109_1)

2. Glutathione:hydrogen-peroxide oxidoreductase
   2 glutathione + hydrogen peroxide → glutathione disulfide + 2 H2O  (cytosol)
   Genes: (Ecto_sp6_S_contig94_18531_1) or (Ecto_sp6_S_contig7_15897_1) or (Ecto_sp6_S_contig35_10303_1) or (Ecto_sp6_S_contig31_9492_1) or (Ecto_sp6_S_contig121_2273_1) or (Ecto_sp6_S_contig17_4799_1) or (Ecto_sp6_S_contig42_12103_1) or (Ecto_sp6_S_contig29_8666_1) or (Ecto_sp6_S_contig75_16607_1) or (Ecto_sp6_S_contig42_12104_1 and Ecto_sp6_S_contig42_12103_1) or (Ecto_sp6_S_contig49_13012_1) or (Ecto_sp6_S_contig31_9492_1 and Ecto_sp6_S_contig35_10303_1)

3. Fenton reaction
   hydrogen peroxide + Fe2+ → hydroxyl radical + OH- + Fe3+  (cytosol)

4. Superoxide:superoxide oxidoreductase
   2 superoxide + 2 H+ → hydrogen peroxide + dioxygen  (cytosol)
   Genes: (Ecto_sp6_S_contig39_11044_1) or (Ecto_sp6_S_contig28_8390_1) or (Ecto_sp6_S_contig23_7224_1) or (Ecto_sp6_S_contig68_15673_1) or (Ecto_sp6_S_contig65_15442_1) or (Ecto_sp6_S_contig50_13466_1 and Ecto_sp6_S_contig36_10533_1) or (Ecto_sp6_S_contig50_13466_1) or (Ecto_sp6_S_contig36_10533_1)